Metabolic pathways - Quercus suber (cork oak) (part 14 of 14)
KEGG pathway qsu01100
Organism: Quercus suber (cork oak) (Eukaryotes > Plants > Eudicots > Beech family)
Derived from the reference map by orthology, which does not show that the pathway is active here.

Further reactions:
- trans-3-Chloroallyl aldehyde <=> trans-3-Chloro-2-propene-1-ol. trans-3-Chloro-2-propene-1-ol + NAD+ <=> trans-3-Chloroallyl aldehyde + NADH + H+ (R05233, EC 1.1.1.1). Catalysed by alcohol dehydrogenase: 111985452, 111985453, 112005657; S-(hydroxymethyl)glutathione dehydrogenase / alcohol dehydrogenase: 111988342, 111990884, 112012622, 112016171, 112018306, 112023922, 112023924.
- cis-3-Chloroacrylic acid <=> cis-3-Chloroallyl aldehyde. cis-3-Chloroallyl aldehyde + H2O <=> cis-3-Chloroacrylic acid + 2 H+ (R05238, EC 1.2.1.3). Catalysed by aldehyde dehydrogenase (NAD+): 111992689, 112001970, 112010329, 112010330, 112010331, 112010332, 112015198, 112015204, 112015217, 112019927, 112020173, 112029378, 112035691, 112039267.
- cis-3-Chloroallyl aldehyde <=> cis-3-Chloro-2-propene-1-ol. cis-3-Chloro-2-propene-1-ol + NAD+ <=> cis-3-Chloroallyl aldehyde + NADH + H+ (R05234, EC 1.1.1.1). Catalysed by alcohol dehydrogenase: 111985452, 111985453, 112005657; S-(hydroxymethyl)glutathione dehydrogenase / alcohol dehydrogenase: 111988342, 111990884, 112012622, 112016171, 112018306, 112023922, 112023924.
- Chloroacetic acid <=> Chloroacetaldehyde. Chloroacetaldehyde + NAD+ + H2O <=> Chloroacetic acid + NADH + H+ (R05286, EC 1.2.1.3). Catalysed by aldehyde dehydrogenase (NAD+): 111992689, 112001970, 112010329, 112010330, 112010331, 112010332, 112015198, 112015204, 112015217, 112019927, 112020173, 112029378, 112035691, 112039267.
- 1-Phosphatidyl-1D-myo-inositol 3,5-bisphosphate <=> 1-Phosphatidyl-1D-myo-inositol 3-phosphate. ATP + 1-Phosphatidyl-1D-myo-inositol 3-phosphate <=> ADP + 1-Phosphatidyl-1D-myo-inositol 3,5-bisphosphate (R05802, EC 2.7.1.150). Catalysed by 1-phosphatidylinositol-3-phosphate 5-kinase: 111991788, 112003631, 112019801, 112020276.
- L-Allothreonine <=> Glycine. L-Allothreonine <=> Glycine + Acetaldehyde (R06171, EC 4.1.2.48). Catalysed by threonine aldolase: 111985671.
- Kaempferol <=> Quercetin. Kaempferol + [Reduced NADPH---hemoprotein reductase] + Oxygen <=> Quercetin + [Oxidized NADPH---hemoprotein reductase] + H2O (R06538, EC 1.14.14.82). Catalysed by flavonoid 3'-monooxygenase: 112039462.
- (-)-Epicatechin <=> Cyanidin. (-)-Epicatechin + 2 NADP+ <=> Cyanidin + 2 NADPH + H+ (R06542, EC 1.3.1.77). Catalysed by anthocyanidin reductase: 111989132.
- Cyanidin <=> Leucocyanidin. Cyanidin + Succinate + CO2 + 2 H2O <=> Leucocyanidin + 2-Oxoglutarate + Oxygen + H+ (R05036, EC 1.14.20.4). Catalysed by anthocyanidin synthase: 111989281.
- Leucocyanidin <=> Taxifolin. Leucocyanidin + NADP+ <=> Taxifolin + NADPH + H+ (R03636, EC 1.1.1.219). Catalysed by bifunctional dihydroflavonol 4-reductase/flavanone 4-reductase: 111984642, 111984643.
- Leucocyanidin <=> Taxifolin. Leucocyanidin + 2-Oxoglutarate + Oxygen <=> Taxifolin + Succinate + CO2 + H2O (R05723, EC 1.14.20.4). Catalysed by anthocyanidin synthase: 111989281.
- 1-(1-Alkenyl)-sn-glycero-3-phosphoethanolamine <=> O-1-Alk-1-enyl-2-acyl-sn-glycero-3-phosphoethanolamine. O-1-Alk-1-enyl-2-acyl-sn-glycero-3-phosphoethanolamine + H2O <=> 1-(1-Alkenyl)-sn-glycero-3-phosphoethanolamine + Carboxylate (R07379, EC 3.1.1.4). Catalysed by secretory phospholipase A2: 111993980; TAG lipase / steryl ester hydrolase / phospholipase A2 / LPA acyltransferase: 112030236.
- Teasterone <=> Cathasterone. Cathasterone + Oxygen + Reduced acceptor <=> Teasterone + H2O + Acceptor (R07431, EC 1.14.-.-). Catalysed by 3-epi-6-deoxocathasterone 23-monooxygenase: 111995943, 112000874; 3-epi-6-deoxocathasterone 23-monooxygenase: 112003250.
- Cathasterone <=> 6-Oxocampestanol. 6-Oxocampestanol + Oxygen + NADPH <=> Cathasterone + NADP+ + H2O (R07430, EC 1.14.13.-). Catalysed by steroid 22S-hydroxylase: 112006212.
- Campestanol <=> 6-Deoxocathasterone. Campestanol + Oxygen + [Reduced NADPH---hemoprotein reductase] <=> 6-Deoxocathasterone + [Oxidized NADPH---hemoprotein reductase] + H2O (R07454, EC 1.14.14.178). Catalysed by steroid 22S-hydroxylase: 112006212; steroid 22S-hydroxylase: 111993132, 111999072, 112023948.
- Typhasterol <=> Castasterone. Typhasterol + NADPH + H+ + Oxygen <=> Castasterone + NADP+ + H2O (R07470, EC 1.14.-.-). Catalysed by typhasterol/6-deoxotyphasterol 2alpha-hydroxylase: 112001676.
- Abscisic acid glucose ester <=> Abscisate. Abscisate + UDP-glucose <=> Abscisic acid glucose ester + UDP (R07575, EC 2.4.1.263). Catalysed by abscisate beta-glucosyltransferase: 111991668, 111992134, 111992187.
- 9-cis-Retinol <=> 9-cis-Retinal. 9-cis-Retinol + NADP+ <=> 9-cis-Retinal + NADPH + H+ (R08383, EC 1.1.1.-). Catalysed by dehydrogenase/reductase SDR family member 4: 112007474, 112007476.
- N-Acetyl-D-galactosamine <=> N-Acetyl-alpha-D-galactosamine 1-phosphate. N-Acetyl-D-galactosamine + ATP <=> N-Acetyl-alpha-D-galactosamine 1-phosphate + ADP (R08967, EC 2.7.1.157). Catalysed by N-acetylgalactosamine kinase: 111983133.
- 7(1)-Hydroxychlorophyll a <=> Chlorophyll b. 7(1)-Hydroxychlorophyll a + NAD+ <=> Chlorophyll b + NADH + H+ (R09069, EC 1.1.1.294). Catalysed by chlorophyll(ide) b reductase: 112010367, 112012502, 112029086.
- Chlorophyll b <=> Chlorophyllide b. Chlorophyllide b + Phytyl diphosphate <=> Chlorophyll b + Diphosphate (R09067, EC 2.5.1.62). Catalysed by chlorophyll/bacteriochlorophyll a synthase: 112005559.
- Chlorophyll b <=> Chlorophyllide b. Chlorophyll b + H2O <=> Chlorophyllide b + Phytol (R09068, EC 3.1.1.14). Catalysed by chlorophyllase: 111985871, 112012335, 112028542.
- 7(1)-Hydroxychlorophyll a <=> Chlorophyll b. 7(1)-Hydroxychlorophyll a + NADP+ <=> Chlorophyll b + NADPH + H+ (R09070, EC 1.1.1.294). Catalysed by chlorophyll(ide) b reductase: 112010367, 112012502, 112029086.
- 7(1)-Hydroxychlorophyll a <=> Chlorophyll a. 7(1)-Hydroxychlorophyll a + 2 Reduced ferredoxin + 2 H+ <=> Chlorophyll a + 2 Oxidized ferredoxin + H2O (R09071, EC 1.17.7.2). Catalysed by 7-hydroxymethyl chlorophyll a reductase: 112021128.
- Links Long-chain acyl-CoA and CoA. Long-chain acyl-CoA + H2O <=> Long-chain fatty acid + CoA (R09450, EC 3.1.2.2). Catalysed by acyl-coenzyme A thioesterase 1/2/4: 112035681.
- Leukotriene C4 <=> Leukotriene D4. Leukotriene C4 + H2O <=> Leukotriene D4 + L-Glutamate (R09875, EC 3.4.19.14). Catalysed by gamma-glutamyltranspeptidase / glutathione hydrolase / leukotriene-C4 hydrolase: 111996668, 112010419, 112016736, 136070275.
- Linamarin <=> Acetone cyanohydrin. Linamarin + H2O <=> Acetone cyanohydrin + beta-D-Glucose (R10040, EC 3.2.1.21). Catalysed by beta-glucosidase: 111988203, 111988802, 111990919, 111994633, 111994635, 111994637, 111994641, 111996802, 111996803, 111997528, 111997531, 112000082, 112002103, 112002104, 112005967, 112006422, 112010082, 112010098, 112011068, 112021752, 112025351, 112025375, 112025524, 112025582, 112035860, 112035868, 136063733, 136066432; beta-glucosidase: 111996302, 111996303, 111996304, 111996306, 111998403, 111998404, 112003309, 112003321, 112003323, 112003897, 112018089, 112018090, 112018098, 112026966; beta-glucosidase: 112010864, 112010866, 112033924, 112033931, 112037085, 112037100, 112037103, 112040661.
- Very-long-chain (3R)-3-hydroxyacyl-CoA <=> Very-long-chain 3-oxoacyl-CoA. Very-long-chain (3R)-3-hydroxyacyl-CoA + NADP+ <=> Very-long-chain 3-oxoacyl-CoA + NADPH + H+ (R10826, EC 1.1.1.330). Catalysed by 17beta-estradiol 17-dehydrogenase / very-long-chain 3-oxoacyl-CoA reductase: 112015908, 112015935.
- Very-long-chain (3R)-3-hydroxyacyl-CoA <=> Very-long-chain trans-2,3-dehydroacyl-CoA. Very-long-chain (3R)-3-hydroxyacyl-CoA <=> Very-long-chain trans-2,3-dehydroacyl-CoA + H2O (R10827, EC 4.2.1.134). Catalysed by very-long-chain (3R)-3-hydroxyacyl-CoA dehydratase: 111994437, 112018088.
- 1-Phosphatidyl-1D-myo-inositol 3,5-bisphosphate <=> 1-Phosphatidyl-1D-myo-inositol 5-phosphate. 1-Phosphatidyl-1D-myo-inositol 3,5-bisphosphate + H2O <=> 1-Phosphatidyl-1D-myo-inositol 5-phosphate + Orthophosphate (R10928, EC 3.1.3.95). Catalysed by myotubularin-related protein 1/2: 111988661, 112035082.
- (S)-2-Aminobutanoate <=> 2-Oxobutanoate. (S)-2-Aminobutanoate + 2-Oxoglutarate <=> 2-Oxobutanoate + L-Glutamate (R10991, EC 2.6.1.42). Catalysed by branched-chain amino acid aminotransferase: 111990233, 111990237, 111996702, 111996732, 112016125.
- (S)-2-Aminobutanoate <=> 2-Oxobutanoate. L-Alanine + 2-Oxobutanoate <=> Pyruvate + (S)-2-Aminobutanoate (R10992, EC 2.6.1.44). Catalysed by alanine-glyoxylate transaminase / (R)-3-amino-2-methylpropionate-pyruvate transaminase: 111990546, 112000437, 112023895.
- (S)-2-Aminobutanoate <=> gamma-L-Glutamyl-L-2-aminobutyrate. ATP + L-Glutamate + (S)-2-Aminobutanoate <=> ADP + Orthophosphate + gamma-L-Glutamyl-L-2-aminobutyrate (R10993, EC 6.3.2.2). Catalysed by glutamate---cysteine ligase: 111985770.
- gamma-L-Glutamyl-L-2-aminobutyrate <=> Ophthalmate. ATP + gamma-L-Glutamyl-L-2-aminobutyrate + Glycine <=> ADP + Orthophosphate + Ophthalmate (R10994, EC 6.3.2.3). Catalysed by glutathione synthase: 112020095.
- 1-Phosphatidyl-1D-myo-inositol 3,5-bisphosphate <=> 1-Phosphatidyl-1D-myo-inositol 3-phosphate. 1-Phosphatidyl-1D-myo-inositol 3,5-bisphosphate + H2O <=> 1-Phosphatidyl-1D-myo-inositol 3-phosphate + Orthophosphate (R12124, EC 3.1.3.-). Catalysed by phosphatidylinositol 3,5-bisphosphate 5-phosphatase: 111988065, 112004837, 112004845, 112019822.
- Polyprenol <=> Dolichol. Dolichol + NADP+ <=> Polyprenol + NADPH + H+ (R12299, EC 1.3.1.94). Catalysed by 3-oxo-5-alpha-steroid 4-dehydrogenase 3 / polyprenol reductase: 111997342.
- Dolichol <=> Dolichyl phosphate. CTP + Dolichol <=> CDP + Dolichyl phosphate (R01018, EC 2.7.1.108). Catalysed by dolichol kinase: 112028031.
- Dolichal <=> ditrans,polycis-Polyprenal. Dolichal + NADP+ <=> ditrans,polycis-Polyprenal + NADPH + H+ (R13444, EC 1.3.1.94). Catalysed by 3-oxo-5-alpha-steroid 4-dehydrogenase 3 / polyprenol reductase: 111997342.
- C22972 <=> C22966 + Hexadecanoic acid. C22972 + H2O <=> C22966 + Hexadecanoic acid (R12687, EC 3.-.-.-). Catalysed by GPI inositol-deacylase: 112025945.
- C22966 <=> C22967. C22966 + H2O <=> C22967 + Unsaturated fatty acid (R13395, EC 3.1.1.-). Catalysed by post-GPI attachment to proteins factor 3: 112019706, 112019708, 112026513, 112038264.
- Daidzin <=> Daidzein. Daidzin + H2O <=> Daidzein + beta-D-Glucose (R13051, EC 3.2.1.21). Catalysed by beta-glucosidase: 111996302, 111996303, 111996304, 111996306, 111998403, 111998404, 112003309, 112003321, 112003323, 112003897, 112018089, 112018090, 112018098, 112026966; beta-glucosidase: 112010864, 112010866, 112033924, 112033931, 112037085, 112037100, 112037103, 112040661.
- Acyl-[acyl-carrier protein] + Malonyl-[acyl-carrier protein] <=> 3-Oxoacyl-[acyl-carrier protein] + CO2 + Acyl-carrier protein (R02768, EC 2.3.1.179). Catalysed by 3-oxoacyl-[acyl-carrier-protein] synthase II: 111986665, 111986795, 112013091, 112013099, 112022502, 112024871, 112028326.

Other genes on the map:
- 111985034: cytochrome b-c1 complex subunit Rieske-4, mitochondrial-like [K00411; EC 7.1.1.8]
- 112020957: cytochrome b-c1 complex subunit Rieske-4, mitochondrial-like [K00411; EC 7.1.1.8]
- 111992473: cytochrome c1 2, heme protein, mitochondrial-like [K00413]
- 111999908: cytochrome c1-2, heme protein, mitochondrial [K00413]
- 112005260: cytochrome b-c1 complex subunit 6 [K00416]
- 112003973: cytochrome b-c1 complex subunit 7-2 [K00417]
- 112029505: cytochrome b-c1 complex subunit 7-2-like [K00417]
- 112001453: cytochrome b-c1 complex subunit 9-like [K00419]
- 112027424: cytochrome b-c1 complex subunit 9-like [K00419]
- 112030955: cytochrome b-c1 complex subunit 9-like [K00419]
- 111992387: plasma membrane ATPase 1-like [K01535; EC 7.1.2.1]
- 112000102: plasma membrane ATPase 4 [K01535; EC 7.1.2.1]
- 112012688: ATPase 9, plasma membrane-type [K01535; EC 7.1.2.1]
- 112017638: ATPase 11, plasma membrane-type [K01535; EC 7.1.2.1]
- 112027252: plasma membrane ATPase 4-like isoform X1 [K01535; EC 7.1.2.1]
- 112033358: ATPase 9, plasma membrane-type-like [K01535; EC 7.1.2.1]
- 112033552: ATPase 10, plasma membrane-type-like [K01535; EC 7.1.2.1]
- 112040107: ATPase 8, plasma membrane-type-like [K01535; EC 7.1.2.1]
- 112040108: ATPase 8, plasma membrane-type [K01535; EC 7.1.2.1]
- 111986526: ATP synthase subunit b', chloroplastic-like [K02109]
- 111986637: ATP synthase subunit b', chloroplastic-like [K02109]
- 111983242: ATP synthase delta chain, chloroplastic [K02113]
- 112006438: ATP synthase delta chain, chloroplastic [K02113]
- 111999498: ATP synthase gamma chain, chloroplastic [K02115]
- 112000322: ATP synthase gamma chain, chloroplastic-like [K02115]
- 136065380: F-type H+-transporting ATPase subunit a [K02126]
- 136062997: F-type H+-transporting ATPase subunit c [K02128]
- 111993145: ATP synthase subunit beta, mitochondrial [K02133; EC 7.1.2.2]
- 111995717: ATP synthase subunit beta, mitochondrial-like [K02133; EC 7.1.2.2]
- 112024428: ATP synthase subunit beta, mitochondrial-like [K02133; EC 7.1.2.2]
- 112017488: ATP synthase subunit delta', mitochondrial-like isoform X1 [K02134]
- 112036397: ATP synthase subunit delta', mitochondrial-like [K02134]
- 111997250: ATP synthase subunit epsilon, mitochondrial-like [K02135]
- 111997251: ATP synthase subunit epsilon, mitochondrial-like [K02135]
- 111997261: ATP synthase subunit epsilon, mitochondrial [K02135]
- 112005087: ATP synthase subunit gamma, mitochondrial [K02136]
- 112036017: ATP synthase subunit gamma, mitochondrial-like [K02136]
- 112038778: ATP synthase subunit O, mitochondrial [K02137]
- 111999441: ATP synthase subunit d, mitochondrial [K02138]
- 111987015: uncharacterized protein LOC111987015 [K02140]
- 112010793: uncharacterized protein LOC112010793 [K02140]
- 112039738: V-type proton ATPase subunit H [K02144]
- 112034652: V-type proton ATPase catalytic subunit A [K02145; EC 7.1.2.2]
- 111986982: V-type proton ATPase subunit d2 [K02146]
- 112028132: V-type proton ATPase subunit B2 [K02147]
- 112009016: V-type proton ATPase subunit C-like [K02148]
- 112025646: V-type proton ATPase subunit C [K02148]
- 112010996: V-type proton ATPase subunit D [K02149]
- 112019599: V-type proton ATPase subunit D-like [K02149]
- 112030929: V-type proton ATPase subunit D-like [K02149]
- 112017123: V-type proton ATPase subunit E2 [K02150]
- 112031179: V-type proton ATPase subunit E-like [K02150]
- 111987444: V-type proton ATPase subunit F [K02151]
- 111987486: V-type proton ATPase subunit F [K02151]
- 112005405: V-type proton ATPase subunit F [K02151]
- 111993123: V-type proton ATPase subunit G3-like isoform X1 [K02152]
- 112000035: V-type proton ATPase subunit G-like [K02152]
- 112022779: V-type proton ATPase subunit G1-like isoform X1 [K02152]
- 112038065: V-type proton ATPase subunit e1 [K02153]
- 111988451: V-type proton ATPase subunit a1 [K02154]
- 111995652: V-type proton ATPase subunit a2-like [K02154]
- 112027035: V-type proton ATPase subunit a3-like [K02154]
- 111993662: V-type proton ATPase subunit c4 [K02155]
- 111996613: V-type proton ATPase 16 kDa proteolipid subunit-like [K02155]
- 111996644: V-type proton ATPase 16 kDa proteolipid subunit-like [K02155]
- 112022597: V-type proton ATPase 16 kDa proteolipid subunit isoform X1 [K02155]
- 136066126: cytochrome c oxidase subunit 1 [K02256; EC 7.1.1.9]
- 112017374: cytochrome c oxidase assembly protein subunit 11 [K02258]
- 111991494: cytochrome c oxidase copper chaperone 1-like [K02260]
- 136070726: cytochrome c oxidase subunit 3 [K02262]
- 112027092: cytochrome c oxidase subunit 5b-1, mitochondrial-like [K02265]
- 112027177: putative cytochrome c oxidase subunit 5b-like isoform X1 [K02265]
- 112029834: cytochrome c oxidase subunit 6a, mitochondrial [K02266]
- 112007571: cytochrome c oxidase subunit 6b-2 isoform X1 [K02267]
- 112025661: cytochrome c oxidase subunit 6b-1 [K02267]
- 112004456: plastocyanin [K02638]
- 112009045: ferredoxin [K02639]
- 112017876: uncharacterized protein LOC112017876 [K02639]
- 112022963: ferredoxin, root R-B2-like [K02639]
- 112025371: ferredoxin, root R-B1-like [K02639]
- 112016083: ferredoxin--NADP reductase, leaf isozyme, chloroplastic-like [K02641; EC 1.18.1.2]
- 112031481: ferredoxin--NADP reductase, root isozyme, chloroplastic [K02641; EC 1.18.1.2]
- 112033405: ferredoxin--NADP reductase, leaf isozyme, chloroplastic [K02641; EC 1.18.1.2]
- 112037411: photosystem I reaction center subunit II, chloroplastic-like [K02692]
- 111997742: photosystem I reaction center subunit IV A, chloroplastic-like [K02693]
- 112008241: photosystem I reaction center subunit IV A, chloroplastic-like [K02693]
- 111997160: photosystem I reaction center subunit III, chloroplastic [K02694]
- 112021169: photosystem I reaction center subunit VI, chloroplastic-like [K02695]
- 112031874: photosystem I reaction center subunit psaK, chloroplastic [K02698]
- 112012566: photosystem I reaction center subunit XI, chloroplastic [K02699]
- 111999108: photosystem I reaction center subunit N, chloroplastic [K02701]
- 112038044: oxygen-evolving enhancer protein 1, chloroplastic [K02716]
- 112005018: oxygen-evolving enhancer protein 2, chloroplastic [K02717]
- 112016455: psbP-like protein 1, chloroplastic isoform X1 [K02717]
- 112007589: photosystem II reaction center W protein, chloroplastic [K02721]
- 112037353: photosystem II reaction center W protein, chloroplastic-like [K02721]
- 112037377: photosystem II reaction center W protein, chloroplastic-like [K02721]
- 112015924: photosystem II core complex proteins psbY, chloroplastic [K02723]
- 112027278: photosystem II 10 kDa polypeptide, chloroplastic [K03541]
- 136061533: photosystem II 22kDa protein [K03542]
- 111997647: V-type proton ATPase subunit c''2 [K03661]
- 112019332: V-type proton ATPase subunit c''2-like [K03661]
- 111995048: external alternative NAD(P)H-ubiquinone oxidoreductase B2, mitochondrial-like [K03885; EC 1.6.5.9]
- 112014945: external alternative NAD(P)H-ubiquinone oxidoreductase B1, mitochondrial-like [K03885; EC 1.6.5.9]
- 112024246: external alternative NAD(P)H-ubiquinone oxidoreductase B2, mitochondrial-like [K03885; EC 1.6.5.9]
- 112031105: internal alternative NAD(P)H-ubiquinone oxidoreductase A1, mitochondrial-like [K03885; EC 1.6.5.9]
- 112020587: NADH dehydrogenase [ubiquinone] iron-sulfur protein 4, mitochondrial-like [K03937]
- 112031038: NADH dehydrogenase [ubiquinone] iron-sulfur protein 4, mitochondrial [K03937]
- 112006565: NADH dehydrogenase [ubiquinone] iron-sulfur protein 5-B [K03938]
- 112000401: NADH dehydrogenase [ubiquinone] iron-sulfur protein 6, mitochondrial-like [K03939]
- 112020842: NADH dehydrogenase [ubiquinone] iron-sulfur protein 6, mitochondrial-like [K03939]
- 112017090: NADH dehydrogenase [ubiquinone] 1 alpha subcomplex subunit 1 [K03945]
- 111985645: NADH dehydrogenase [ubiquinone] 1 alpha subcomplex subunit 2 [K03946]
- 111988368: probable NADH dehydrogenase [ubiquinone] 1 alpha subcomplex subunit 5, mitochondrial [K03949]
- 111994511: probable NADH dehydrogenase [ubiquinone] 1 alpha subcomplex subunit 5, mitochondrial [K03949]
- 111987265: NADH dehydrogenase [ubiquinone] 1 alpha subcomplex subunit 6-like [K03950]
- 112028983: NADH dehydrogenase [ubiquinone] 1 alpha subcomplex subunit 6-like [K03950]
- 112009243: NADH dehydrogenase [ubiquinone] 1 alpha subcomplex subunit 8-B [K03952]
- 112005705: NADH dehydrogenase [ubiquinone] 1 alpha subcomplex subunit 9, mitochondrial-like [K03953]
- 112037046: NADH dehydrogenase [ubiquinone] 1 alpha subcomplex subunit 9, mitochondrial [K03953]
- 111984815: acyl carrier protein 2, mitochondrial [K03955]
- 111986788: acyl carrier protein 3, mitochondrial [K03955]
- 112024595: acyl carrier protein 1, mitochondrial [K03955]
- 112010839: NADH dehydrogenase [ubiquinone] 1 beta subcomplex subunit 7 [K03963]
- 111996614: NADH dehydrogenase [ubiquinone] 1 beta subcomplex subunit 9 [K03965]
- 112004590: NADH dehydrogenase [ubiquinone] 1 beta subcomplex subunit 10-B-like [K03966]
- 112037485: NADH dehydrogenase [ubiquinone] 1 beta subcomplex subunit 10-B-like [K03966]
- 112020950: glycosylphosphatidylinositol anchor attachment 1 protein [K05289]
- 112010645: putative GPI-anchor transamidase [K05290]
- 112020281: GPI transamidase component PIG-S homolog [K05291]
- 112030742: GPI transamidase component PIG-S [K05291]
- 112012579: GPI transamidase component PIG-T-like [K05292]
- 112030734: LOW QUALITY PROTEIN: GPI transamidase component PIG-T homolog [K05292]
- 112030739: GPI transamidase component PIG-T-like [K05292]
- 111999494: phosphatidylinositol glycan anchor biosynthesis class U protein-like [K05293]
- 112020329: GPI transamidase component GAB1-like [K05293]
- 112034570: phosphatidylinositol glycan anchor biosynthesis class U protein-like isoform X1 [K05293]
- 111994879: cytochrome c [K08738]
- 111994890: cytochrome c [K08738]
- 112028460: cytochrome c isoform X1 [K08738]
- 111997066: photosynthetic NDH subunit of lumenal location 3, chloroplastic-like isoform X1 [K08901]
- 112005575: photosynthetic NDH subunit of lumenal location 2, chloroplastic [K08901]
- 112027381: photosynthetic NDH subunit of lumenal location 3, chloroplastic [K08901]
- 112034093: oxygen-evolving enhancer protein 3-2, chloroplastic-like [K08901]
- 111998616: photosystem II repair protein PSB27-H1, chloroplastic [K08902]
- 112012355: photosystem II reaction center PSB28 protein, chloroplastic [K08903]
- 111998437: photosystem I reaction center subunit V, chloroplastic [K08905]
- 112005344: cytochrome c6, chloroplastic-like isoform X1 [K08906]
- 112035568: cytochrome c6, chloroplastic-like isoform X1 [K08906]
- 111985145: chlorophyll a-b binding protein 6A, chloroplastic [K08907]
- 112001492: chlorophyll a-b binding protein 7, chloroplastic [K08908]
- 112009133: photosystem I chlorophyll a/b-binding protein 6, chloroplastic-like [K08908]
- 112038924: photosystem I chlorophyll a/b-binding protein 6, chloroplastic-like [K08908]
- 112036192: chlorophyll a-b binding protein 8, chloroplastic [K08909]
- 112006308: chlorophyll a-b binding protein P4, chloroplastic [K08910]
- 112024133: photosystem I chlorophyll a/b-binding protein 5, chloroplastic [K08911]
- 111990128: chlorophyll a-b binding protein of LHCII type 1 [K08912]
- 112005516: chlorophyll a-b binding protein of LHCII type 1-like [K08912]
- 112030611: chlorophyll a-b binding protein of LHCII type 1-like [K08912]
- 111990473: chlorophyll a-b binding protein 5, chloroplastic-like [K08913]
- 111990482: chlorophyll a-b binding protein 5, chloroplastic [K08913]
- 112007400: chlorophyll a-b binding protein 13, chloroplastic [K08914]
- 112006336: chlorophyll a-b binding protein CP29.2, chloroplastic-like [K08915]
- 112006359: chlorophyll a-b binding protein CP29.2, chloroplastic-like [K08915]
- 112011023: chlorophyll a-b binding protein CP29.3, chloroplastic [K08915]
- 112009806: chlorophyll a-b binding protein CP26, chloroplastic [K08916]
- 112005068: chlorophyll a-b binding protein CP24 10A, chloroplastic [K08917]
- 111998386: delta(12)-acyl-lipid-desaturase-like [K10256; EC 1.14.19.6, 1.14.19.22]
- 112012330: delta(12)-fatty-acid desaturase FAD2-like [K10256; EC 1.14.19.6, 1.14.19.22]
- 112015494: delta(12)-fatty-acid desaturase FAD2 [K10256; EC 1.14.19.6, 1.14.19.22]
- 112015748: delta(12)-acyl-lipid-desaturase-like [K10256; EC 1.14.19.6, 1.14.19.22]
- 112019696: L-ornithine N(5)-monooxygenase-like [K10531; EC 1.14.13.195, 1.14.13.196]
- 112000400: probable NADH dehydrogenase [ubiquinone] 1 alpha subcomplex subunit 12 [K11352]
- 112000163: NADH dehydrogenase [ubiquinone] 1 alpha subcomplex subunit 13-B [K11353]
- 112029989: chlorophyll a-b binding protein 7, chloroplastic [K14172]
- 111993935: photosystem I subunit O isoform X1 [K14332]
- 112022772: alpha-(1,4)-fucosyltransferase [K14412; EC 2.4.1.65]
- 112006825: beta-1,3-galactosyltransferase GALT1 [K14413; EC 2.4.1.-]
- 112024074: probable isoprenylcysteine alpha-carbonyl methylesterase ICMEL1 [K15889; EC 3.1.1.-]
- 112035826: probable isoprenylcysteine alpha-carbonyl methylesterase ICMEL2 isoform X1 [K15889; EC 3.1.1.-]
- 111997695: putative membrane-bound O-acyltransferase C24H6.01c isoform X1 [K25162]

Modules complete in this genome:
- Lysine biosynthesis, DAP aminotransferase pathway, aspartate => lysine (M00527)
- Tocopherol/tocotorienol biosynthesis, homogentisate + phytyl/geranylgeranyl-PP => tocopherol/tocotorienol (M00112)
- Jasmonic acid biosynthesis (M00113)
- Valine/isoleucine biosynthesis, pyruvate => valine / 2-oxobutanoate => isoleucine (M00019)
- Serine biosynthesis, glycerate-3P => serine (M00020)
- Cysteine biosynthesis, serine => cysteine (M00021)
- Shikimate pathway, phosphoenolpyruvate + erythrose-4P => chorismate (M00022)
- Tryptophan biosynthesis, chorismate => tryptophan (M00023)
- GABA (gamma-Aminobutyrate) shunt (M00027)
- Riboflavin biosynthesis, plants and bacteria, GTP => riboflavin/FMN/FAD (M00125)
- Tetrahydrofolate biosynthesis, GTP => THF (M00126)
- Ethylene biosynthesis, methionine => ethylene (M00368)
- C10-C20 isoprenoid biosynthesis, bacteria (M00364)
- C10-C20 isoprenoid biosynthesis, plants (M00366)
- Histidine biosynthesis, PRPP => histidine (M00026)
- Ornithine biosynthesis, glutamate => ornithine (M00028)
- Pyrimidine degradation, uracil => beta-alanine, thymine => 3-aminoisobutanoate (M00046)
- De novo purine biosynthesis, PRPP + glutamine => IMP (M00048)
- Adenine ribonucleotide biosynthesis, IMP => ADP,ATP (M00049)
- Guanine ribonucleotide biosynthesis, IMP => GDP,GTP (M00050)
- Pyrimidine ribonucleotide biosynthesis, UMP => UDP/UTP,CDP/CTP (M00052)
- Inositol phosphate metabolism, Ins(1,3,4)P3 => phytate (M00132)
- Polyamine biosynthesis, arginine => ornithine => putrescine (M00134)
- Deoxyribonucleotide biosynthesis, ADP/GDP/CDP/UDP => dATP/dGTP/dCTP/dUTP (M00053)
- Methionine salvage pathway (M00034)
- Leucine degradation, leucine => acetoacetate + acetyl-CoA (M00036)
- Tyrosine biosynthesis, chorismate => arogenate => tyrosine (M00040)
- beta-Oxidation, acyl-CoA synthesis (M00086)
- Flavanone biosynthesis, phenylalanine => naringenin (M00137)
- Flavonoid biosynthesis, naringenin => pelargonidin (M00138)
- N-glycan precursor biosynthesis (M00055)
- Monolignol biosynthesis, phenylalanine/tyrosine => monolignol (M00039)
- Tyrosine degradation, tyrosine => homogentisate (M00044)
- Castasterone biosynthesis, plants, campesterol => castasterone (M00371)
- Citrate cycle, first carbon oxidation, oxaloacetate => 2-oxoglutarate (M00010)
- Glyoxylate cycle (M00012)
- Glycolysis, core module involving three-carbon compounds (M00002)
- Gluconeogenesis, oxaloacetate => fructose-6P (M00003)
- Pentose phosphate pathway (Pentose phosphate cycle) (M00004)
- PRPP biosynthesis, ribose-5P => PRPP (M00005)
- Pentose phosphate pathway, oxidative phase, glucose-6P => ribulose-5P (M00006)
- Glycolysis (Embden-Meyerhof pathway), glucose => pyruvate (M00001)
- Abscisic acid biosynthesis, plants, 9'-cis-neoxanthin/9-cis-violaxanthin => abscisic acid (M00372)
- Ascorbate biosynthesis, plants, fructose-6P => ascorbate (M00114)
- NAD biosynthesis, aspartate => quinolinate => NAD (M00115)
- Glutathione biosynthesis, glutamate => glutathione (M00118)
- Fatty acid elongation in endoplasmic reticulum (M00415)
- Pentose phosphate pathway, non-oxidative phase, fructose-6P => ribose-5P (M00007)
- Proline biosynthesis, glutamate => proline (M00015)
- Threonine biosynthesis, aspartate => homoserine => threonine (M00018)
- Heme biosynthesis, plants and bacteria, glutamate => heme (M00121)
- Biotin biosynthesis, pimeloyl-ACP/CoA => biotin (M00123)
- C5 isoprenoid biosynthesis, mevalonate pathway (M00095)
- C5 isoprenoid biosynthesis, non-mevalonate pathway (M00096)
- Lycopene biosynthesis, geranylgeranyl-PP => lycopene (M00097)
- Acylglycerol degradation (M00098)
- Sphingosine biosynthesis (M00099)
- Sphingosine degradation (M00100)
- C4-dicarboxylic acid cycle, phosphoenolpyruvate carboxykinase type (M00170)
- C4-dicarboxylic acid cycle, NAD - malic enzyme type (M00171)
- C4-dicarboxylic acid cycle, NADP - malic enzyme type (M00172)
- UDP-Glc biosynthesis, Glc => UDP-Glc (M00549)
- Betaine biosynthesis, choline => betaine (M00555)
- Glycine cleavage system (M00621)
- Assimilatory nitrate reduction, nitrate => ammonia (M00531)
- N-glycosylation by oligosaccharyltransferase (M00072)
- N-glycan precursor trimming (M00073)
- Isoleucine biosynthesis, threonine => 2-oxobutanoate => isoleucine (M00570)
- Leucine biosynthesis, 2-oxoisovalerate => 2-oxoisocaproate (M00432)
- Pectin degradation (M00081)
- Fatty acid biosynthesis, initiation (M00082)
- Fatty acid biosynthesis, elongation (M00083)
- CAM (Crassulacean acid metabolism), dark (M00168)
- Pyruvate oxidation, pyruvate => acetyl-CoA (M00307)
- beta-Oxidation (M00087)
- Triacylglycerol biosynthesis (M00089)
- Phosphatidylethanolamine (PE) biosynthesis, ethanolamine => PE (M00092)
- Ceramide biosynthesis (M00094)
- CAM (Crassulacean acid metabolism), light (M00169)
- Arginine biosynthesis, ornithine => arginine (M00844)
- Glycogen biosynthesis, glucose-1P => glycogen/starch (M00854)
- Lipoic acid biosynthesis, plants and bacteria, octanoyl-ACP => dihydrolipoyl-E2/H (M00881)
- Lipoic acid biosynthesis, eukaryotes, octanoyl-ACP => dihydrolipoyl-H (M00882)
- Molybdenum cofactor biosynthesis, GTP => molybdenum cofactor (M00880)
- UDP-GlcNAc biosynthesis, eukaryotes, Fru-6P => UDP-GlcNAc (M00892)
- Phenylalanine biosynthesis, chorismate => arogenate => phenylalanine (M00910)
- Pyrimidine deoxyribonucleotide biosynthesis, UDP => dTTP (M00938)
- Gibberellin A12 biosynthesis, plants, GAPP => GA12 (M00927)
- Flavanone biosynthesis, p-coumaroyl-CoA => liquiritigenin (M00940)
- Proline degradation, proline => glutamate (M00970)
- Proline metabolism (M00972)
- Phytosterol biosynthesis, squalene 2,3-epoxide => campesterol/sitosterol (M00917)
- Phylloquinone biosynthesis, chorismate (+ phytyl-PP) => phylloquinol (M00932)
- Plastoquinone biosynthesis, homogentisate + solanesyl-PP => plastoquinol (M00933)
- Pyridoxal phosphate biosynthesis, R5P + glyceraldehyde-3P + glutamine => pyridoxal-P (M00916)
- Thiamine biosynthesis, plants, AIR (+ NAD+) => TMP/thiamine/TPP (M00897)
- Thiamine salvage pathway, HMP/HET => TMP (M00899)
- Melatonin biosynthesis, plants, tryptophan => serotonin => melatonin (M00936)
- Gibberellin A4/A1 biosynthesis, plants, GA12/GA53 => GA4/GA1 (M00928)
- UDP-L-Ara biosynthesis, L-Ala => UDP-L-Ala (M00998)
- GDP-L-Fuc biosynthesis, GDP-Man => GDP-L-Fuc (M01016)
- UDP-Xyl/L-Ara biosynthesis, UDP-Glc => UDP-Xyl => UDP-L-Ala (M00997)
- Lutein biosynthesis, plants, lycopene => lutein (M01040)
- UDP-GlcA/GalA biosynthesis, UDP-Glc => UDP-GlcA => UDP-GalA (M00999)
- Sulfoquinovosyldiacylglycerol (SQDG) biosynthesis, glucose-1P => SQDG (M01048)
- UDP-L-Rha biosynthesis, UDP-Glc => UDP-L-Rha (M01021)
- UDP-GlcA biosynthesis, myo-inositol => GlcA => UDP-GlcA (M00994)
- Xanthophyll cycle (M01046)
- UDP-GlcNAc biosynthesis, GlcNAc => UDP-GlcNAc (M01003)
- GDP-Man biosynthesis, Man => GDP-Man (M01015)
- Assimilatory sulfate reduction, plants, sulfate => H2S (M00987)
- Zeaxanthin biosynthesis, lycopene => beta-carotene => zeaxanthin (M01045)
- GDP-L-Fuc biosynthesis, L-Fuc => GDP-L-Fuc (M01001)
- GDP-Man biosynthesis, Fru-6P => GDP-Man (M01000)

Related pathways:
- Glycolysis / Gluconeogenesis; Citrate cycle (TCA cycle); Pentose phosphate pathway; Pentose and glucuronate interconversions; Fructose and mannose metabolism; Galactose metabolism; Ascorbate and aldarate metabolism; Fatty acid biosynthesis; Fatty acid elongation; Fatty acid degradation; Cutin, suberine and wax biosynthesis; Steroid biosynthesis; Ubiquinone and other terpenoid-quinone biosynthesis; Oxidative phosphorylation; Photosynthesis; Photosynthesis - antenna proteins; Arginine biosynthesis; Purine metabolism; Caffeine metabolism; Pyrimidine metabolism; Alanine, aspartate and glutamate metabolism; Glycine, serine and threonine metabolism; Monobactam biosynthesis; Cysteine and methionine metabolism; Valine, leucine and isoleucine degradation; Valine, leucine and isoleucine biosynthesis; Lysine biosynthesis; Lysine degradation; Arginine and proline metabolism; Histidine metabolism; Tyrosine metabolism; Phenylalanine metabolism; Tryptophan metabolism; Phenylalanine, tyrosine and tryptophan biosynthesis; beta-Alanine metabolism; Taurine and hypotaurine metabolism; Phosphonate and phosphinate metabolism; Selenocompound metabolism; Cyanoamino acid metabolism; D-Amino acid metabolism; Glutathione metabolism; Starch and sucrose metabolism; N-Glycan biosynthesis; Other glycan degradation; Various types of N-glycan biosynthesis; Other types of O-glycan biosynthesis; Amino sugar and nucleotide sugar metabolism; Glycosaminoglycan degradation; Exopolysaccharide biosynthesis; Glycerolipid metabolism; Inositol phosphate metabolism; Glycosylphosphatidylinositol (GPI)-anchor biosynthesis; Glycerophospholipid metabolism; Ether lipid metabolism; Arachidonic acid metabolism; Linoleic acid metabolism; alpha-Linolenic acid metabolism; Sphingolipid metabolism; Glycosphingolipid biosynthesis - lacto and neolacto series; Glycosphingolipid biosynthesis - globo and isoglobo series; Glycosphingolipid biosynthesis - ganglio series; Pyruvate metabolism; Glyoxylate and dicarboxylate metabolism; Propanoate metabolism; Butanoate metabolism; C5-Branched dibasic acid metabolism; One carbon pool by folate; Carbon fixation by Calvin cycle; Thiamine metabolism; Riboflavin metabolism; Vitamin B6 metabolism; Nicotinate and nicotinamide metabolism; Pantothenate and CoA biosynthesis; Biotin metabolism; Lipoic acid metabolism; Folate biosynthesis; Porphyrin metabolism; Terpenoid backbone biosynthesis; Indole alkaloid biosynthesis; Monoterpenoid biosynthesis; Diterpenoid biosynthesis; Brassinosteroid biosynthesis; Carotenoid biosynthesis; Zeatin biosynthesis; Sesquiterpenoid and triterpenoid biosynthesis; Nitrogen metabolism; Sulfur metabolism; Phenylpropanoid biosynthesis; Flavonoid biosynthesis; Anthocyanin biosynthesis; Isoflavonoid biosynthesis; Flavone and flavonol biosynthesis; Isoquinoline alkaloid biosynthesis; Tropane, piperidine and pyridine alkaloid biosynthesis; Betalain biosynthesis; Glucosinolate biosynthesis; Biosynthesis of various plant secondary metabolites; Biosynthesis of unsaturated fatty acids
